One subsystem of Nostoc-punctiforme (paromita98/RECONSTRUCTION-OF-GENOME-SCALE-METABOLIC-MODEL), a genome-scale metabolic model of Nostoc punctiforme: 4 reactions and 1 gene.

1. Maltose:phosphate 1-beta-D-glucosyltransferase, EC 2.4.1.8
   Phosphate + Maltose → D-Glucose + beta-D-Glucose 1-phosphate  (cytosol)
   Genes: NC_010628_1_6135542_6137746

2. beta-D-Glucose 1-phosphate 1,6-phosphomutase, EC 5.4.2.6
   beta-D-Glucose 1-phosphate ⇌ beta-D-Glucose 6-phosphate  (cytosol)

3. Maltose:phosphate 1-beta-D-glucosyltransferase, EC 2.4.1.8
   Phosphate + beta-Maltose → beta-D-Glucose 1-phosphate + ALPHA-D-GLUCOSE  (cytosol)
   Genes: NC_010628_1_6135542_6137746

4. Maltose:phosphate 1-beta-D-glucosyltransferase, EC 2.4.1.8
   Phosphate + Maltose → beta-D-Glucose 1-phosphate + ALPHA-D-GLUCOSE  (cytosol)
   Genes: NC_010628_1_6135542_6137746

Subsystem: maltose degradation